Pathway: Lysine biosynthesis - Lactococcus lactis subsp. lactis IO-1
KEGG pathway lls00300
Organism: Lactococcus lactis subsp. lactis IO-1 (Prokaryotes > Bacteria > Bacilli > Lactococcus)
Genes are placed on KEGG's reference pathway by orthology. The organism may not use every step.
Class: Metabolism > Amino acid metabolism

Lysine biosynthesis, acetyl-DAP pathway, aspartate => lysine (module M00525, partly present):
1. L-Aspartate => 4-Phospho-L-aspartate. ATP + L-Aspartate <=> ADP + 4-Phospho-L-aspartate (R00480, EC 2.7.2.4). Catalysed by aspartate kinase: thrA (lilo_0672).
2. 4-Phospho-L-aspartate => L-Aspartate 4-semialdehyde. L-Aspartate 4-semialdehyde + Orthophosphate + NADP+ <=> 4-Phospho-L-aspartate + NADPH + H+ (R02291, EC 1.2.1.11). Catalysed by aspartate-semialdehyde dehydrogenase: asd (lilo_1546).
3. L-Aspartate 4-semialdehyde => (2S,4S)-4-Hydroxy-2,3,4,5-tetrahydrodipicolinate. L-Aspartate 4-semialdehyde + Pyruvate <=> (2S,4S)-4-Hydroxy-2,3,4,5-tetrahydrodipicolinate + H2O (R10147, EC 4.3.3.7). Catalysed by 4-hydroxy-tetrahydrodipicolinate synthase: dapA (lilo_1544).
4. (2S,4S)-4-Hydroxy-2,3,4,5-tetrahydrodipicolinate => 2,3,4,5-Tetrahydrodipicolinate. 2,3,4,5-Tetrahydrodipicolinate + NAD+ + H2O <=> (2S,4S)-4-Hydroxy-2,3,4,5-tetrahydrodipicolinate + NADH + H+ (R04198, EC 1.17.1.8). Catalysed by 4-hydroxy-tetrahydrodipicolinate reductase: dapB (lilo_1485). Alternatively: 2,3,4,5-Tetrahydrodipicolinate + NADP+ + H2O <=> (2S,4S)-4-Hydroxy-2,3,4,5-tetrahydrodipicolinate + NADPH + H+ (R04199, EC 1.17.1.8). Catalysed by 4-hydroxy-tetrahydrodipicolinate reductase: dapB.
5. 2,3,4,5-Tetrahydrodipicolinate => N-Acetyl-L-2-amino-6-oxopimelate. Reaction R04364. No gene is listed for this step.
6. N-Acetyl-L-2-amino-6-oxopimelate => N6-Acetyl-LL-2,6-diaminoheptanedioate. N6-Acetyl-LL-2,6-diaminoheptanedioate + 2-Oxoglutarate <=> N-Acetyl-L-2-amino-6-oxopimelate + L-Glutamate (R04467, EC 2.6.1.-). Catalysed by aminotransferase: araT (lilo_0030).
7. N6-Acetyl-LL-2,6-diaminoheptanedioate <=> LL-2,6-Diaminoheptanedioate. N6-Acetyl-LL-2,6-diaminoheptanedioate + H2O <=> Acetate + LL-2,6-Diaminoheptanedioate (R02733, EC 3.5.1.47). Catalysed by N-acetyldiaminopimelate deacetylase: yciA (lilo_0237).
8. LL-2,6-Diaminoheptanedioate <=> meso-2,6-Diaminoheptanedioate. Reaction R02735. No gene is listed for this step.
9. meso-2,6-Diaminoheptanedioate => L-Lysine. meso-2,6-Diaminoheptanedioate <=> L-Lysine + CO2 (R00451, EC 4.1.1.20). Catalysed by diaminopimelate decarboxylase: lysA (lilo_1229).

Lysine biosynthesis, succinyl-DAP pathway, aspartate => lysine (module M00016, partly present):
1. L-Aspartate => 4-Phospho-L-aspartate. Reaction R00480 (thrA), as in step 1 of module M00525.
2. 4-Phospho-L-aspartate => L-Aspartate 4-semialdehyde. Reaction R02291 (asd), as in step 2 of module M00525.
3. L-Aspartate 4-semialdehyde => (2S,4S)-4-Hydroxy-2,3,4,5-tetrahydrodipicolinate. Reaction R10147 (dapA), as in step 3 of module M00525.
4. (2S,4S)-4-Hydroxy-2,3,4,5-tetrahydrodipicolinate => 2,3,4,5-Tetrahydrodipicolinate. Reaction R04198 (dapB), as in step 4 of module M00525. Alternatively: Reaction R04199 (dapB), as in step 4 of module M00525.
5. 2,3,4,5-Tetrahydrodipicolinate => N-Succinyl-2-L-amino-6-oxoheptanedioate. Succinyl-CoA + 2,3,4,5-Tetrahydrodipicolinate + H2O <=> CoA + N-Succinyl-2-L-amino-6-oxoheptanedioate (R04365, EC 2.3.1.117). Catalysed by 2,3,4,5-tetrahydropyridine-2,6-dicarboxylate N-succinyltransferase: ychH (lilo_0236).
6. N-Succinyl-2-L-amino-6-oxoheptanedioate <=> N-Succinyl-LL-2,6-diaminoheptanedioate. N-Succinyl-LL-2,6-diaminoheptanedioate + 2-Oxoglutarate <=> N-Succinyl-2-L-amino-6-oxoheptanedioate + L-Glutamate (R04475, EC 2.6.1.17). Catalysed by acetylornithine/N-succinyldiaminopimelate aminotransferase: argD (lilo_0738).
7. N-Succinyl-LL-2,6-diaminoheptanedioate => LL-2,6-Diaminoheptanedioate. Reaction R02734. No gene is listed for this step.
8. LL-2,6-Diaminoheptanedioate <=> meso-2,6-Diaminoheptanedioate. Reaction R02735. No gene is listed for this step.
9. meso-2,6-Diaminoheptanedioate => L-Lysine. Reaction R00451 (lysA), as in step 9 of module M00525.

Further reactions:
  UDP-N-acetylmuramoyl-L-alanyl-gamma-D-glutamyl-meso-2,6-diaminopimelate => UDP-N-acetylmuramoyl-L-alanyl-D-glutamyl-6-carboxy-L-lysyl-D-alanyl-D-alanine. ATP + UDP-N-acetylmuramoyl-L-alanyl-gamma-D-glutamyl-meso-2,6-diaminopimelate + D-Alanyl-D-alanine <=> ADP + Orthophosphate + UDP-N-acetylmuramoyl-L-alanyl-D-glutamyl-6-carboxy-L-lysyl-D-alanyl-D-alanine (R04617, EC 6.3.2.10). Catalysed by UDP-N-acetylmuramoyl-tripeptide--D-alanyl-D-alanine ligase: murF (lilo_0309).
  L-Homoserine <=> L-Aspartate 4-semialdehyde. L-Homoserine + NAD+ <=> L-Aspartate 4-semialdehyde + NADH + H+ (R01773, EC 1.1.1.3). Catalysed by homoserine dehydrogenase: hom (lilo_1061).
  L-Homoserine <=> L-Aspartate 4-semialdehyde. L-Homoserine + NADP+ <=> L-Aspartate 4-semialdehyde + NADPH + H+ (R01775, EC 1.1.1.3). Catalysed by homoserine dehydrogenase: hom.
